One subsystem of HMR_ecModel (SysBioChalmers/EnzymeConstrained_humanModels), a genome-scale metabolic model of an organism or community that the file does not name: 139 reactions.
The model file names no subsystems; reactions are grouped by the subsystem or pathway that their identifiers have in BiGG, VMH, KEGG or MetaCyc, so a group may be only a fragment of its pathway.

1. HMR_9017
   NADPH [cytosol] -> NADPH [nucleus]

2. HMR 1095
   H+ [cytosol] -> H+ [nucleus]

3. HMR_4277
   NH3 [cytosol] -> NH3 [nucleus]

4. HMR_4893
   H2O [cytosol] -> H2O [nucleus]

5. HMR_4904
   O2 [cytosol] -> O2 [nucleus]

6. HMR_4916
   CoA [cytosol] -> CoA [nucleus]

7. HMR_5422
   PPi [cytosol] -> PPi [nucleus]

8. HMR_7712
   AMP [cytosol] -> AMP [nucleus]

9. HMR_7763
   H2O2 [cytosol] -> H2O2 [nucleus]

10. HMR_7764
   Pi [cytosol] -> Pi [nucleus]

11. HMR_7765
   SAM [cytosol] -> SAM [nucleus]

12. HMR_7767
   SAH [cytosol] -> SAH [nucleus]

13. HMR_7773
   NAD+ [cytosol] -> NAD+ [nucleus]

14. HMR_7786
   ATP [cytosol] -> ATP [nucleus]

15. HMR_7792
   GTP [cytosol] -> GTP [nucleus]

16. HMR_8028
   [protein]-N6,N6,N6-trimethyl-L-lysine [nucleus] -> [protein]-N6,N6,N6-trimethyl-L-lysine [endoplasmic reticulum]

17. HMR 9674
   1,2-diacylglycerol-LD-TAG pool [nucleus] -> 1,2-diacylglycerol-LD-TAG pool [cytosol]

18. (reversible)
   H+ [nucleus] -> H+ [cytosol]

19. (reversible)
   NH3 [nucleus] -> NH3 [cytosol]

20. (reversible)
   H2O [nucleus] -> H2O [cytosol]

21. (reversible)
   O2 [nucleus] -> O2 [cytosol]

22. (reversible)
   CoA [nucleus] -> CoA [cytosol]

23. (reversible)
   PPi [nucleus] -> PPi [cytosol]

24. (reversible)
   AMP [nucleus] -> AMP [cytosol]

25. (reversible)
   H2O2 [nucleus] -> H2O2 [cytosol]

26. (reversible)
   Pi [nucleus] -> Pi [cytosol]

27. (reversible)
   SAM [nucleus] -> SAM [cytosol]

28. (reversible)
   SAH [nucleus] -> SAH [cytosol]

29. (reversible)
   NAD+ [nucleus] -> NAD+ [cytosol]

30. (reversible)
   ATP [nucleus] -> ATP [cytosol]

31. (reversible)
   GTP [nucleus] -> GTP [cytosol]

32. HMR 0984
   arachidonate [cytosol] -> arachidonate [nucleus]

33. (reversible)
   arachidonate [nucleus] -> arachidonate [cytosol]

34. HMR_1089
   leukotriene E4 [cytosol] -> leukotriene E4 [nucleus]

35. (reversible)
   leukotriene E4 [nucleus] -> leukotriene E4 [cytosol]

36. HMR_1090
   acetyl-CoA [cytosol] -> acetyl-CoA [nucleus]

37. (reversible)
   acetyl-CoA [nucleus] -> acetyl-CoA [cytosol]

38. HMR_1094
   leukotriene A4 [cytosol] -> leukotriene A4 [nucleus]

39. (reversible)
   leukotriene A4 [nucleus] -> leukotriene A4 [cytosol]

40. HMR_2564
   EPA [cytosol] -> EPA [nucleus]

41. (reversible)
   EPA [nucleus] -> EPA [cytosol]

42. HMR_4274
   deamido-NAD [cytosol] -> deamido-NAD [nucleus]

43. (reversible)
   deamido-NAD [nucleus] -> deamido-NAD [cytosol]

44. HMR_4275
   nicotinate ribonucleotide [cytosol] -> nicotinate ribonucleotide [nucleus]

45. (reversible)
   nicotinate ribonucleotide [nucleus] -> nicotinate ribonucleotide [cytosol]

46. HMR_4535
   CMP-N-acetylneuraminate [cytosol] -> CMP-N-acetylneuraminate [nucleus]

47. (reversible)
   CMP-N-acetylneuraminate [nucleus] -> CMP-N-acetylneuraminate [cytosol]

48. HMR_4538
   4alpha-hydroxytetrahydrobiopterin [cytosol] -> 4alpha-hydroxytetrahydrobiopterin [nucleus]

49. (reversible)
   4alpha-hydroxytetrahydrobiopterin [nucleus] -> 4alpha-hydroxytetrahydrobiopterin [cytosol]

50. HMR_5423
   CTP [cytosol] -> CTP [nucleus]

51. (reversible)
   CTP [nucleus] -> CTP [cytosol]

52. HMR_5424
   N-acetylneuraminate [cytosol] -> N-acetylneuraminate [nucleus]

53. (reversible)
   N-acetylneuraminate [nucleus] -> N-acetylneuraminate [cytosol]

54. HMR 6617
   thioredoxin [cytosol] -> thioredoxin [nucleus]

55. (reversible)
   thioredoxin [nucleus] -> thioredoxin [cytosol]

56. HMR 6619
   oxidized thioredoxin [cytosol] -> oxidized thioredoxin [nucleus]

57. (reversible)
   oxidized thioredoxin [nucleus] -> oxidized thioredoxin [cytosol]

58. HMR_7653
   5-pp-inspP5 [cytosol] -> 5-pp-inspP5 [nucleus]

59. (reversible)
   5-pp-inspP5 [nucleus] -> 5-pp-inspP5 [cytosol]

60. HMR_7664
   biocytin [cytosol] -> biocytin [nucleus]

61. (reversible)
   biocytin [nucleus] -> biocytin [cytosol]

62. HMR_7665
   biotin [cytosol] -> biotin [nucleus]

63. (reversible)
   biotin [nucleus] -> biotin [cytosol]

64. HMR_7795
   ITP [cytosol] -> ITP [nucleus]

65. (reversible)
   ITP [nucleus] -> ITP [cytosol]

66. HMR_7855
   dITP [cytosol] -> dITP [nucleus]

67. (reversible)
   dITP [nucleus] -> dITP [cytosol]

68. HMR_7856
   dTDP [cytosol] -> dTDP [nucleus]

69. (reversible)
   dTDP [nucleus] -> dTDP [cytosol]

70. HMR_7857
   dTTP [cytosol] -> dTTP [nucleus]

71. (reversible)
   dTTP [nucleus] -> dTTP [cytosol]

72. HMR_7858
   dUDP [cytosol] -> dUDP [nucleus]

73. (reversible)
   dUDP [nucleus] -> dUDP [cytosol]

74. HMR_7859
   dUMP [cytosol] -> dUMP [nucleus]

75. (reversible)
   dUMP [nucleus] -> dUMP [cytosol]

76. HMR_7860
   dCTP [cytosol] -> dCTP [nucleus]

77. (reversible)
   dCTP [nucleus] -> dCTP [cytosol]

78. HMR_7861
   dATP [cytosol] -> dATP [nucleus]

79. (reversible)
   dATP [nucleus] -> dATP [cytosol]

80. HMR_7862
   dGTP [cytosol] -> dGTP [nucleus]

81. (reversible)
   dGTP [nucleus] -> dGTP [cytosol]

82. HMR_7877
   dIDP [cytosol] -> dIDP [nucleus]

83. (reversible)
   dIDP [nucleus] -> dIDP [cytosol]

84. HMR_8024
   [protein]-L-lysine [cytosol] -> [protein]-L-lysine [nucleus]

85. (reversible)
   [protein]-L-lysine [nucleus] -> [protein]-L-lysine [cytosol]

86. HMR_8082
   cGMP [cytosol] -> cGMP [nucleus]

87. (reversible)
   cGMP [nucleus] -> cGMP [cytosol]

88. HMR_8361
   choline [cytosol] -> choline [nucleus]

89. (reversible)
   choline [nucleus] -> choline [cytosol]

90. HMR_8363
   acetylcholine [cytosol] -> acetylcholine [nucleus]

91. (reversible)
   acetylcholine [nucleus] -> acetylcholine [cytosol]

92. HMR_8412
   O2- [cytosol] -> O2- [nucleus]

93. (reversible)
   O2- [nucleus] -> O2- [cytosol]

94. HMR_8447
   cytidine [cytosol] -> cytidine [nucleus]

95. (reversible)
   cytidine [nucleus] -> cytidine [cytosol]

96. HMR 8476
   deoxycytidine [cytosol] -> deoxycytidine [nucleus]

97. (reversible)
   deoxycytidine [nucleus] -> deoxycytidine [cytosol]

98. HMR_8639
   DNA [cytosol] -> DNA [nucleus]

99. (reversible)
   DNA [nucleus] -> DNA [cytosol]

100. HMR_8789
   nicotinamide D-ribonucleotide [cytosol] -> nicotinamide D-ribonucleotide [nucleus]

101. (reversible)
   nicotinamide D-ribonucleotide [nucleus] -> nicotinamide D-ribonucleotide [cytosol]

102. HMR_8828
   PI pool [cytosol] -> PI pool [nucleus]

103. (reversible)
   PI pool [nucleus] -> PI pool [cytosol]

104. HMR_8837
   phosphatidylinositol-4,5-bisphosphate [cytosol] -> phosphatidylinositol-4,5-bisphosphate [nucleus]

105. (reversible)
   phosphatidylinositol-4,5-bisphosphate [nucleus] -> phosphatidylinositol-4,5-bisphosphate [cytosol]

106. HMR_8838
   1-phosphatidyl-1D-myo-inositol-4-phosphate [cytosol] -> 1-phosphatidyl-1D-myo-inositol-4-phosphate [nucleus]

107. (reversible)
   1-phosphatidyl-1D-myo-inositol-4-phosphate [nucleus] -> 1-phosphatidyl-1D-myo-inositol-4-phosphate [cytosol]

108. HMR_8839
   1D-myo-inositol-1,3,4,5,6-pentakisphosphate [cytosol] -> 1D-myo-inositol-1,3,4,5,6-pentakisphosphate [nucleus]

109. (reversible)
   1D-myo-inositol-1,3,4,5,6-pentakisphosphate [nucleus] -> 1D-myo-inositol-1,3,4,5,6-pentakisphosphate [cytosol]

110. HMR_8840
   1D-myo-inositol-1,3,4,6-tetrakisphosphate [cytosol] -> 1D-myo-inositol-1,3,4,6-tetrakisphosphate [nucleus]

111. (reversible)
   1D-myo-inositol-1,3,4,6-tetrakisphosphate [nucleus] -> 1D-myo-inositol-1,3,4,6-tetrakisphosphate [cytosol]

112. HMR_8841
   1D-myo-inositol-1,4-bisphosphate [cytosol] -> 1D-myo-inositol-1,4-bisphosphate [nucleus]

113. (reversible)
   1D-myo-inositol-1,4-bisphosphate [nucleus] -> 1D-myo-inositol-1,4-bisphosphate [cytosol]

114. HMR_8842
   inositol-1-phosphate [cytosol] -> inositol-1-phosphate [nucleus]

115. (reversible)
   inositol-1-phosphate [nucleus] -> inositol-1-phosphate [cytosol]

116. HMR_8843
   myo-inositol-hexakisphosphate [cytosol] -> myo-inositol-hexakisphosphate [nucleus]

117. (reversible)
   myo-inositol-hexakisphosphate [nucleus] -> myo-inositol-hexakisphosphate [cytosol]

118. HMR_8844
   1D-myo-inositol-bisdiphosphate-tetrakisphosphate [cytosol] -> 1D-myo-inositol-bisdiphosphate-tetrakisphosphate [nucleus]

119. (reversible)
   1D-myo-inositol-bisdiphosphate-tetrakisphosphate [nucleus] -> 1D-myo-inositol-bisdiphosphate-tetrakisphosphate [cytosol]

120. HMR_8845
   triphosphate [cytosol] -> triphosphate [nucleus]

121. (reversible)
   triphosphate [nucleus] -> triphosphate [cytosol]

122. HMR_8862
   uridine [cytosol] -> uridine [nucleus]

123. (reversible)
   uridine [nucleus] -> uridine [cytosol]

124. HMR_8868
   deoxyuridine [cytosol] -> deoxyuridine [nucleus]

125. (reversible)
   deoxyuridine [nucleus] -> deoxyuridine [cytosol]

126. HMR_8871
   formate [cytosol] -> formate [nucleus]

127. (reversible)
   formate [nucleus] -> formate [cytosol]

128. HMR_8894
   GMP [cytosol] -> GMP [nucleus]

129. (reversible)
   GMP [nucleus] -> GMP [cytosol]

130. HMR_8909
   IDP [cytosol] -> IDP [nucleus]

131. (reversible)
   IDP [nucleus] -> IDP [cytosol]

132. HMR_8918
   lysine [cytosol] -> lysine [nucleus]

133. (reversible)
   lysine [nucleus] -> lysine [cytosol]

134. HMR_9673
   tetrahydrobiopterin [nucleus] -> tetrahydrobiopterin [cytosol]

135. (reversible)
   tetrahydrobiopterin [cytosol] -> tetrahydrobiopterin [nucleus]

136. HMR_8638
   se-adenosylselenomethionine [cytosol] -> se-adenosylselenomethionine [nucleus]

137. (reversible)
   se-adenosylselenomethionine [nucleus] -> se-adenosylselenomethionine [cytosol]

138. HMR_8642
   se-adenosyl-L-selenohomocysteine [cytosol] -> se-adenosyl-L-selenohomocysteine [nucleus]

139. (reversible)
   se-adenosyl-L-selenohomocysteine [nucleus] -> se-adenosyl-L-selenohomocysteine [cytosol]

Subsystem: Transport, nuclear